# Methylglyoxal Degradation I (PW355812)

Organism: Escherichia coli O157:H7 str. Sakai
Category: Metabolic
Propagated by homology from PW002113

## Description
The degradation of methylglyoxal starts with methylglyoxal being degraded by interacting with glutathione and a glyoxalase resulting in the release of a (R)-S-lactoylglutatione. This compound in turn reacts with a water molecule through a glyoxalase II resulting in the releas of glutathione, a hydrogen ion and an R-lactate. The R-lactate in turn reacts with an ubiquinone through a D-lactate dehydrogenase resulting in the release of an ubiquinol and a pyruvate which can then be incorporated the pyruvate metabolism